# Biosynthesis of nucleotide sugars - Astur gentilis (Northern goshawk)
KEGG pathway agen01250
Organism: Astur gentilis (Northern goshawk) (Eukaryotes > Animals > Birds > Accipitriformes)
Genes are placed on KEGG's reference pathway by orthology. The organism may not use every step.
Only part of this genome's gene assignments is listed here.
Class: Pathway map

CMP-Neu5Ac/Neu5Gc biosynthesis, animals, UDP-GlcNAc => CMP-Neu5Ac => CMP-Neu5Gc (module M00955, complete in this genome):
Step 1: UDP-N-acetyl-alpha-D-glucosamine => N-Acetyl-D-mannosamine. UDP-N-acetyl-alpha-D-glucosamine + H2O <=> N-Acetyl-D-mannosamine + UDP (R00414, EC 3.2.1.183). Catalysed by bifunctional UDP-N-acetylglucosamine 2-epimerase / N-acetylmannosamine kinase: GNE (126036480).
Step 2: N-Acetyl-D-mannosamine => N-Acetyl-D-mannosamine 6-phosphate. ATP + N-Acetyl-D-mannosamine <=> ADP + N-Acetyl-D-mannosamine 6-phosphate (R02705, EC 2.7.1.60). Catalysed by bifunctional UDP-N-acetylglucosamine 2-epimerase / N-acetylmannosamine kinase: GNE.
Step 3: N-Acetyl-D-mannosamine 6-phosphate => N-Acetylneuraminate 9-phosphate. N-Acetylneuraminate 9-phosphate + Orthophosphate <=> N-Acetyl-D-mannosamine 6-phosphate + Phosphoenolpyruvate + H2O (R04435, EC 2.5.1.56, 2.5.1.57). Catalysed by sialic acid synthase: NANS (126036494).
Step 4: N-Acetylneuraminate 9-phosphate => N-Acetylneuraminate. N-Acetylneuraminate 9-phosphate + H2O <=> N-Acetylneuraminate + Orthophosphate (R01805, EC 3.1.3.29). Catalysed by N-acylneuraminate-9-phosphatase: NANP (126051776).
Step 5: N-Acetylneuraminate <=> CMP-N-acetylneuraminate. CTP + N-Acetylneuraminate <=> Diphosphate + CMP-N-acetylneuraminate (R01117, EC 2.7.7.43). Catalysed by N-acylneuraminate/3-deoxy-D-glycero-D-galacto-nononate cytidylyltransferase: CMAS (126047784).
Step 6: CMP-N-acetylneuraminate <=> CMP-N-glycoloylneuraminate. Reaction R01115.

UDP-GlcNAc biosynthesis, eukaryotes, Fru-6P => UDP-GlcNAc (module M00892, complete in this genome):
Step 1: D-Fructose 6-phosphate => D-Glucosamine 6-phosphate. L-Glutamine + D-Fructose 6-phosphate <=> L-Glutamate + D-Glucosamine 6-phosphate (R00768, EC 2.6.1.16). Catalysed by glutamine---fructose-6-phosphate transaminase (isomerizing): GFPT2 (126051064), GFPT1 (126051398).
Step 2: D-Glucosamine 6-phosphate => N-Acetyl-D-glucosamine 6-phosphate. Acetyl-CoA + D-Glucosamine 6-phosphate <=> CoA + N-Acetyl-D-glucosamine 6-phosphate (R02058, EC 2.3.1.4). Catalysed by glucosamine-phosphate N-acetyltransferase: GNPNAT1 (126050587).
Step 3: N-Acetyl-D-glucosamine 6-phosphate <=> N-Acetyl-alpha-D-glucosamine 1-phosphate (R08193, EC 5.4.2.3). Catalysed by phosphoacetylglucosamine mutase: PGM3 (126046209).
Step 4: N-Acetyl-alpha-D-glucosamine 1-phosphate => UDP-N-acetyl-alpha-D-glucosamine. UTP + N-Acetyl-alpha-D-glucosamine 1-phosphate <=> Diphosphate + UDP-N-acetyl-alpha-D-glucosamine (R00416, EC 2.7.7.23). Catalysed by UDP-N-acetylglucosamine/UDP-N-acetylgalactosamine diphosphorylase: UAP1 (126041836), UAP1L1 (126052503).

UDP-Glc biosynthesis, Glc => UDP-Glc (module M00549, complete in this genome):
Step 1: alpha-D-Glucose => alpha-D-Glucose 6-phosphate. ATP + alpha-D-Glucose <=> ADP + alpha-D-Glucose 6-phosphate (R01786, EC 2.7.1.1, 2.7.1.2). Catalysed by hexokinase: HK1 (126042703), 126043031, HK3 (126050777), 126051671; glucokinase: GCK (126051542).
Step 2: alpha-D-Glucose 6-phosphate => D-Glucose 1-phosphate. D-Glucose 1-phosphate <=> alpha-D-Glucose 6-phosphate (R00959, EC 5.4.2.2). Catalysed by phosphoglucomutase: PGM1 (126041578); phosphoglucomutase / phosphopentomutase: PGM2 (126052238).
Step 3: D-Glucose 1-phosphate => UDP-glucose. UTP + D-Glucose 1-phosphate <=> Diphosphate + UDP-glucose (R00289, EC 2.7.7.9). Catalysed by UTP--glucose-1-phosphate uridylyltransferase: UGP2 (126038261).

GDP-Man biosynthesis, Man => GDP-Man (module M01015, complete in this genome):
Step 1: D-Mannose => D-Mannose 6-phosphate. ATP + D-Mannose <=> ADP + D-Mannose 6-phosphate (R01326, EC 2.7.1.1). Catalysed by hexokinase: HK1, 126043031, HK3, 126051671.
Step 2: D-Mannose 6-phosphate <=> D-Mannose 1-phosphate (R01818, EC 5.4.2.8). Catalysed by phosphomannomutase: PMM2 (126034003), PMM1 (126047814).
Step 3: D-Mannose 1-phosphate => GDP-mannose. GTP + D-Mannose 1-phosphate <=> Diphosphate + GDP-mannose (R00885, EC 2.7.7.13). Catalysed by mannose-1-phosphate guanylyltransferase: GMPPA (126042336), GMPPB (126049692).

UDP-Gal biosynthesis, Gal => UDP-Gal (module M00554, complete in this genome):
Step 1: alpha-D-Galactose => alpha-D-Galactose 1-phosphate. ATP + alpha-D-Galactose <=> ADP + alpha-D-Galactose 1-phosphate (R01092, EC 2.7.1.6). Catalysed by galactokinase: GALK1 (126043921).
Step 2: alpha-D-Galactose 1-phosphate => UDP-alpha-D-galactose. UDP-glucose + alpha-D-Galactose 1-phosphate <=> D-Glucose 1-phosphate + UDP-alpha-D-galactose (R00955, EC 2.7.7.12). Catalysed by UDPglucose--hexose-1-phosphate uridylyltransferase: 126035347, GALT (126036361).

GDP-L-Fuc biosynthesis, GDP-Man => GDP-L-Fuc (module M01016, complete in this genome):
Step 1: GDP-mannose => GDP-4-dehydro-6-deoxy-D-mannose. GDP-mannose <=> GDP-4-dehydro-6-deoxy-D-mannose + H2O (R00888, EC 4.2.1.47). Catalysed by GDPmannose 4,6-dehydratase: GMDS (126048690).
Step 2: GDP-4-dehydro-6-deoxy-D-mannose => GDP-L-fucose. GDP-L-fucose + NADP+ <=> GDP-4-dehydro-6-deoxy-D-mannose + NADPH + H+ (R05692, EC 1.1.1.271). Catalysed by GDP-L-fucose synthase: GFUS (126049584).

GDP-L-Fuc biosynthesis, L-Fuc => GDP-L-Fuc (module M01001, complete in this genome):
Step 1: L-Fucose => L-Fucose 1-phosphate. ATP + L-Fucose <=> ADP + L-Fucose 1-phosphate (R03161, EC 2.7.1.52). Catalysed by fucokinase: FCSK (126040264).
Step 2: L-Fucose 1-phosphate => GDP-L-fucose. GTP + L-Fucose 1-phosphate <=> Diphosphate + GDP-L-fucose (R01951, EC 2.7.7.30). Catalysed by fucose-1-phosphate guanylyltransferase: FPGT (126041858).

UDP-Xyl/L-Ara biosynthesis, UDP-Glc => UDP-Xyl => UDP-L-Ala (module M00997, partly present):
Step 1: UDP-glucose => UDP-glucuronate. UDP-glucose + H2O + 2 NAD+ <=> UDP-glucuronate + 2 NADH + 2 H+ (R00286, EC 1.1.1.22). Catalysed by UDPglucose 6-dehydrogenase: UGDH (126052374).
Step 2: UDP-glucuronate => UDP-D-xylose. UDP-glucuronate <=> UDP-D-xylose + CO2 (R01384, EC 4.1.1.35). Catalysed by UDP-glucuronate decarboxylase: UXS1 (126052932).
Step 3: UDP-D-xylose <=> UDP-L-arabinose. Reaction R01473.

Further reactions:
* dTDP-glucose => dTDP-4-oxo-6-deoxy-D-glucose. dTDP-glucose <=> dTDP-4-oxo-6-deoxy-D-glucose + H2O (R06513, EC 4.2.1.46). Catalysed by dTDP-glucose 4,6-dehydratase: TGDS (126045074).
* D-Fructose 6-phosphate <=> D-Mannose 6-phosphate. D-Mannose 6-phosphate <=> D-Fructose 6-phosphate (R00772, EC 5.3.1.8). Catalysed by mannose-6-phosphate isomerase: MPI (126043863).
* N-Acetyl-alpha-D-galactosamine 1-phosphate => UDP-N-acetyl-D-galactosamine. UTP + N-Acetyl-alpha-D-galactosamine 1-phosphate <=> Diphosphate + UDP-N-acetyl-D-galactosamine (R10183, EC 2.7.7.83). Catalysed by UDP-N-acetylglucosamine/UDP-N-acetylgalactosamine diphosphorylase: UAP1, UAP1L1.
* D-Mannose 6-phosphate => 3-Deoxy-D-glycero-D-galacto-non-2-ulopyranosonate 9-phosphate. Phosphoenolpyruvate + D-Mannose 6-phosphate + H2O <=> 3-Deoxy-D-glycero-D-galacto-non-2-ulopyranosonate 9-phosphate + Orthophosphate (R11439, EC 2.5.1.132). Catalysed by sialic acid synthase: NANS.
* 3-Deoxy-D-glycero-D-galacto-non-2-ulopyranosonate => CMP-3-deoxy-D-glycero-D-galacto-non-2-ulopyranosonate. CTP + 3-Deoxy-D-glycero-D-galacto-non-2-ulopyranosonate <=> Diphosphate + CMP-3-deoxy-D-glycero-D-galacto-non-2-ulopyranosonate (R11441, EC 2.7.7.92). Catalysed by N-acylneuraminate/3-deoxy-D-glycero-D-galacto-nononate cytidylyltransferase: CMAS.
* myo-Inositol => D-Glucuronate. myo-Inositol + Oxygen <=> D-Glucuronate + H2O (R01184, EC 1.13.99.1). Catalysed by inositol oxygenase: MIOX (126044398).
* N-Acetyl-D-glucosamine => N-Acetyl-D-glucosamine 6-phosphate. ATP + N-Acetyl-D-glucosamine <=> ADP + N-Acetyl-D-glucosamine 6-phosphate (R01201, EC 2.7.1.59). Catalysed by N-acetylglucosamine kinase: NAGK (126036279).
* UDP-glucose <=> UDP-alpha-D-galactose (R00291, EC 5.1.3.2). Catalysed by UDP-glucose 4-epimerase: GALE (126047075).
* alpha-D-Glucose 6-phosphate <=> D-Fructose 6-phosphate (R13199, EC 5.3.1.9). Catalysed by glucose-6-phosphate isomerase: GPI (126040838).
* D-Fructose => D-Fructose 6-phosphate. ATP + D-Fructose <=> ADP + D-Fructose 6-phosphate (R00760, EC 2.7.1.1). Catalysed by hexokinase: HK1, 126043031, HK3, 126051671.
* D-Glucosamine => D-Glucosamine 6-phosphate. ATP + D-Glucosamine <=> ADP + D-Glucosamine 6-phosphate (R01961, EC 2.7.1.1). Catalysed by hexokinase: HK1, 126043031, HK3, 126051671.
* N-Acetyl-D-galactosamine => N-Acetyl-alpha-D-galactosamine 1-phosphate. N-Acetyl-D-galactosamine + ATP <=> N-Acetyl-alpha-D-galactosamine 1-phosphate + ADP (R08967, EC 2.7.1.157). Catalysed by N-acetylgalactosamine kinase: GALK2 (126043704).

Modules complete in this genome:
* UDP-Glc biosynthesis, Glc => UDP-Glc (M00549)
* UDP-Gal biosynthesis, Gal => UDP-Gal (M00554)
* UDP-GlcNAc biosynthesis, eukaryotes, Fru-6P => UDP-GlcNAc (M00892)
* CMP-Neu5Ac/Neu5Gc biosynthesis, animals, UDP-GlcNAc => CMP-Neu5Ac => CMP-Neu5Gc (M00955)
* GDP-L-Fuc biosynthesis, GDP-Man => GDP-L-Fuc (M01016)
* UDP-GlcNAc biosynthesis, GlcNAc => UDP-GlcNAc (M01003)
* GDP-Man biosynthesis, Man => GDP-Man (M01015)
* GDP-L-Fuc biosynthesis, L-Fuc => GDP-L-Fuc (M01001)
* GDP-Man biosynthesis, Fru-6P => GDP-Man (M01000)
